Cardiolipin Biosynthesis CL(i-12:0/a-13:0/24:0/25:0) (SMP0350618, PW356407)

Organism: Homo sapiens
Category: Metabolite Pathway / Metabolic

Description:
Cardiolipin (CL) is an important component of the inner mitochondrial membrane where it constitutes about 20% of the total lipid composition. It is essential for the optimal function of numerous enzymes that are involved in mitochondrial energy metabolism (Wikipedia). Cardiolipin biosynthesis occurs mainly in the mitochondria, but there also exists an alternative synthesis route for CDP-diacylglycerol that takes place in the endoplasmic reticulum. This second route may supplement this pathway. All membrane-localized enzymes are coloured dark green in the image. First, dihydroxyacetone phosphate (or glycerone phosphate) from glycolysis is used by the cytosolic enzyme glycerol-3-phosphate dehydrogenase [NAD(+)] to synthesize sn-glycerol 3-phosphate. Second, the mitochondrial outer membrane enzyme glycerol-3-phosphate acyltransferase esterifies an acyl-group to the sn-1 position of sn-glycerol 3-phosphate to form 1-acyl-sn-glycerol 3-phosphate (lysophosphatidic acid or LPA). Third, the enzyme 1-acyl-sn-glycerol-3-phosphate acyltransferase converts LPA into phosphatidic acid (PA or 1,2-diacyl-sn-glycerol 3-phosphate) by esterifying an acyl-group to the sn-2 position of the glycerol backbone. PA is then transferred to the inner mitochondrial membrane to continue cardiolipin synthesis. Fourth, magnesium-dependent phosphatidate cytidylyltransferase catalyzes the conversion of PA into CDP-diacylglycerol. Fifth, CDP-diacylglycerol--glycerol-3-phosphate 3-phosphatidyltransferase synthesizes phosphatidylglycerophosphate (PGP). Sixth, phosphatidylglycerophosphatase and protein-tyrosine phosphatase dephosphorylates PGP to form phosphatidylglycerol (PG). Last, cardiolipin synthase catalyzes the synthesis of cardiolipin by transferring a phosphatidyl group from a second CDP-diacylglycerol to PG. It requires a divalent metal cation cofactor.

Proteins:
Glycerol-3-phosphate dehydrogenase [NAD(+)], cytoplasmic (GPD1, P21695); 1-Acyl-sn-glycerol-3-phosphate acyltransferase epsilon (AGPAT5, Q9NUQ2); Phosphatidate cytidylyltransferase 2 (CDS2, O95674); CDP-diacylglycerol--glycerol-3-phosphate 3-phosphatidyltransferase, mitochondrial (PGS1, Q32NB8); Phosphatidylglycerophosphatase and protein-tyrosine phosphatase 1 (PTPMT1, Q8WUK0); Cardiolipin synthase (CRLS1, Q9UJA2); Glycerol-3-phosphate acyltransferase

Genes in the diagram:
GPAM

Metabolites:
Anteisotridecanoyl-CoA; CDP-DG(i-12:0/a-13:0); Coenzyme A; Cytidine monophosphate; Cytidine triphosphate; Dihydroxyacetone phosphate; Glycerol 3-phosphate; Hydrogen Ion; Isododecanoyl-CoA; LysoPA(i-12:0/0:0); NAD; NADH; PA(i-12:0/a-13:0); PG(16:0/16:0); PGP(i-12:0/a-13:0); Phosphate; Pyrophosphate; Water

Reactions among these elements:
1. Dihydroxyacetone phosphate + NADH => Glycerol 3-phosphate + NAD; catalyst: Glycerol-3-phosphate dehydrogenase [NAD(+)], cytoplasmic (GPD1)
2. Isododecanoyl-CoA + Glycerol 3-phosphate => Coenzyme A + LysoPA(i-12:0/0:0); catalyst: Glycerol-3-phosphate acyltransferase (GPAM)
3. LysoPA(i-12:0/0:0) + Anteisotridecanoyl-CoA => PA(i-12:0/a-13:0) + Coenzyme A; catalyst: 1-Acyl-sn-glycerol-3-phosphate acyltransferase epsilon (AGPAT5)
4. Cytidine triphosphate + PA(i-12:0/a-13:0) => Pyrophosphate + CDP-DG(i-12:0/a-13:0); catalyst: Phosphatidate cytidylyltransferase 2 (CDS2)
5. CDP-DG(i-12:0/a-13:0) + Glycerol 3-phosphate => PGP(i-12:0/a-13:0) + Cytidine monophosphate; catalyst: CDP-diacylglycerol--glycerol-3-phosphate 3-phosphatidyltransferase, mitochondrial (PGS1)

References:
PMID 16678169, PMID 21173190, PMID 22409430, PMID 18238778, PMID 24549054, PMID 7772607, PMID 14702039, PMID 17974005